One subsystem of Path2Models BMID000000142124, a genome-scale metabolic model of Chlamydia psittaci CP3: 8 reactions and 3 genes.
The model assigns no subsystems; reactions are grouped by the KEGG pathway of their KEGG reaction, so a group may be only a fragment of its pathway. Arrows are two-way because the pipeline did not curate directions.

- H(+) + 4-Hydroxy-3-polyprenylbenzoate ⇌ CO(2) + 2-Polyprenylphenol in the intracellular. 4-hydroxy-3-polyprenylbenzoate carboxy-lyase (EC 4.1.1.-), encoded by B711_0596.
- H(+) + 4-hydroxy-3-octaprenylbenzoate ⇌ CO(2) + 2-octaprenylphenol in the intracellular. 3-octaprenyl-4-hydroxybenzoate carboxy-lyase (EC 4.1.1.-), encoded by B711_0596.
- H(+) + Phylloquinone + S-adenosyl-L-homocysteine ⇌ S-adenosyl-L-methionine + demethylphylloquinone in the intracellular. R06859 (EC 2.1.1.163), encoded by B711_0264.
- H(+) + S-adenosyl-L-homocysteine + Menaquinone ⇌ S-adenosyl-L-methionine + 2-Demethylmenaquinone in the intracellular. S-adenosyl-L-methione:demethylmenaquinone methyltransferase (EC 2.1.1.163), encoded by B711_0264.
- S-adenosyl-L-homocysteine + 2-Polyprenyl-3-methyl-6-methoxy-1,4-benzoquinone ⇌ S-adenosyl-L-methionine + 2-Polyprenyl-6-methoxy-1,4-benzoquinone in the intracellular. R08774 (EC 2.1.1.201), encoded by B711_0264.
- H(+) + S-adenosyl-L-homocysteine + 2-Octaprenyl-3-methyl-6-methoxy-1,4-benzoquinone ⇌ S-adenosyl-L-methionine + 6-methoxy-2-octaprenyl-1,4-benzoquinone in the intracellular. methyltransferase (EC 2.1.1.163, 2.1.1.201), encoded by B711_0264.
- H(+) + diphosphate(3-) + 4-Hydroxy-3-polyprenylbenzoate ⇌ 4-hydroxybenzoate + all-trans-Polyprenyl diphosphate in the intracellular. Polyisopentenylpyrolinate:4-hydroxybenzoate nonaprenyltransferase (EC 2.5.1.-, 2.5.1.39), encoded by B711_0595.
- 4-hydroxybenzoate + all-trans-Octaprenyl diphosphate ⇌ diphosphate(3-) + 4-hydroxy-3-octaprenylbenzoate in the intracellular. all-trans-octaprenyl-diphosphate:4-hydroxybenzoate 3-octaprenyltransferase (EC 2.5.1.-, 2.5.1.39), encoded by B711_0595.

Genes: B711_0596, B711_0595, B711_0264

Subsystem: Ubiquinone and other terpenoid-quinone biosynthesis